AGORA2 Escherichia sp TW09308: Others
Organism: Escherichia sp TW09308
4 reactions and 4 genes.

1. Carnityl-CoA dehydratse, EC 4.2.1.149
   L-Carnitinyl-CoA <-> crotonobetainyl-CoA + Water  (cytosol)
   Genes: ESM_RS0111210

2. 2,3-dihydroxybenzoate adenylate synthase, EC 2.7.7.58
   2,3-Dihydroxybenzoate + ATP + proton -> (2,3-Dihydroxybenzoyl)adenylate + Diphosphate  (cytosol)
   Genes: ESM_RS0120955

3. NADPH protein-disulfide oxidoreductase
   Nicotinamide adenine dinucleotide phosphate + Protein dithiol <-> proton + Nicotinamide adenine dinucleotide phosphate - reduced + Protein disulfide  (cytosol)
   Genes: ESM_RS0103095

4. Peptide-methionine thioredoxin-disulfide S-oxidoreductase
   Water + Peptide-L-methionine + Oxidized thioredoxin <-> Peptide-L-methionine (R)-S-oxide + Reduced thioredoxin  (cytosol)
   Genes: ESM_RS0102510